A KEGG organism pathway
Organism: Thermomonospora curvata (Prokaryotes > Bacteria > Actinomycetota > Thermomonospora) (part 1 of 2)
Derived from the reference map by orthology, which does not show that the pathway is active here.

Reaction sequence 1
Step 1: Cob(II)yrinate a,c diamide => Adenosyl cobyrinate a,c diamide. 2 ATP + 2 Cob(II)yrinate a,c diamide + [Reduced NADPH---hemoprotein reductase] <=> 2 Triphosphate + 2 Adenosyl cobyrinate a,c diamide + [Oxidized NADPH---hemoprotein reductase] (R12184, EC 2.5.1.17). Catalysed by cob(I)alamin adenosyltransferase: Tcur_3911; cob(I)alamin adenosyltransferase: Tcur_1310.
Step 2: Adenosyl cobyrinate a,c diamide => Adenosyl cobyrinate hexaamide. Adenosyl cobyrinate a,c diamide + 4 L-Glutamine + 4 ATP + 4 H2O <=> Adenosyl cobyrinate hexaamide + 4 L-Glutamate + 4 Orthophosphate + 4 ADP (R05225, EC 6.3.5.10). Catalysed by adenosylcobyric acid synthase: Tcur_1288.
Step 3: Adenosyl cobyrinate hexaamide => Adenosyl cobinamide. ATP + Adenosyl cobyrinate hexaamide + (R)-1-Aminopropan-2-ol <=> ADP + Orthophosphate + Adenosyl cobinamide (R07302, EC 6.3.1.10). Catalysed by adenosylcobinamide-phosphate synthase: Tcur_1287.
Step 4: Adenosyl cobinamide => Adenosyl cobinamide phosphate. Adenosyl cobinamide + ATP <=> Adenosyl cobinamide phosphate + ADP (R05221, EC 2.7.1.156). Catalysed by adenosylcobinamide kinase / adenosylcobinamide-phosphate guanylyltransferase: Tcur_3089. Alternatively: Adenosyl cobinamide + GTP <=> Adenosyl cobinamide phosphate + GDP (R06558, EC 2.7.1.156). Catalysed by adenosylcobinamide kinase / adenosylcobinamide-phosphate guanylyltransferase: Tcur_3089.
* Alternative to steps 3-4: Adenosyl cobyrinate hexaamide => Adenosyl cobinamide phosphate. Adenosyl cobyrinate hexaamide + D-1-Aminopropan-2-ol O-phosphate + ATP <=> Adenosyl cobinamide phosphate + ADP + Orthophosphate (R06529, EC 6.3.1.10). Catalysed by adenosylcobinamide-phosphate synthase: Tcur_1287.
Step 5: Adenosyl cobinamide phosphate => Adenosine-GDP-cobinamide. Adenosyl cobinamide phosphate + GTP <=> Adenosine-GDP-cobinamide + Diphosphate (R05222, EC 2.7.7.62). Catalysed by adenosylcobinamide kinase / adenosylcobinamide-phosphate guanylyltransferase: Tcur_3089.
Step 6: New starting compound: Dimethylbenzimidazole => N1-(5-Phospho-alpha-D-ribosyl)-5,6-dimethylbenzimidazole. Nicotinate D-ribonucleotide + Dimethylbenzimidazole <=> Nicotinate + N1-(5-Phospho-alpha-D-ribosyl)-5,6-dimethylbenzimidazole + H+ (R04148, EC 2.4.2.21). Catalysed by nicotinate-nucleotide--dimethylbenzimidazole phosphoribosyltransferase: Tcur_1322.
Step 7: N1-(5-Phospho-alpha-D-ribosyl)-5,6-dimethylbenzimidazole => alpha-Ribazole. N1-(5-Phospho-alpha-D-ribosyl)-5,6-dimethylbenzimidazole + H2O <=> alpha-Ribazole + Orthophosphate (R04594, EC 3.1.3.73). Catalysed by ribonuclease H / adenosylcobalamin/alpha-ribazole phosphatase: Tcur_1673.
Step 8: Adenosine-GDP-cobinamide + alpha-Ribazole => Cobamide coenzyme. Cobamide coenzyme + GMP <=> Adenosine-GDP-cobinamide + alpha-Ribazole (R05223, EC 2.7.8.26). Catalysed by adenosylcobinamide-GDP ribazoletransferase: Tcur_3090.

Reaction sequence 2
Step 1: L-Glutamyl-tRNA(Glu) => (S)-4-Amino-5-oxopentanoate. L-Glutamyl-tRNA(Glu) + NADPH + H+ <=> (S)-4-Amino-5-oxopentanoate + tRNA(Glu) + NADP+ (R04109, EC 1.2.1.70). Catalysed by glutamyl-tRNA reductase: Tcur_4440.
Step 2: (S)-4-Amino-5-oxopentanoate => 5-Aminolevulinate. 5-Aminolevulinate <=> (S)-4-Amino-5-oxopentanoate (R02272, EC 5.4.3.8). Catalysed by glutamate-1-semialdehyde 2,1-aminomutase: Tcur_4434.
Step 3: 5-Aminolevulinate => Porphobilinogen. 2 5-Aminolevulinate <=> Porphobilinogen + 2 H2O (R00036, EC 4.2.1.24). Catalysed by porphobilinogen synthase: Tcur_4437.
Step 4: Porphobilinogen => Hydroxymethylbilane. 4 Porphobilinogen + H2O <=> Hydroxymethylbilane + 4 Ammonia (R00084, EC 2.5.1.61). Catalysed by hydroxymethylbilane synthase: Tcur_4439.
Step 5: Hydroxymethylbilane => Uroporphyrinogen III. Hydroxymethylbilane <=> Uroporphyrinogen III + H2O (R03165, EC 4.2.1.75). Catalysed by uroporphyrinogen-III synthase: Tcur_2410; uroporphyrinogen III methyltransferase / synthase: Tcur_4438.
Step 6: Uroporphyrinogen III => Coproporphyrinogen III. Uroporphyrinogen III <=> Coproporphyrinogen III + 4 CO2 (R03197, EC 4.1.1.37). Catalysed by uroporphyrinogen decarboxylase: Tcur_1763.
Step 7: Coproporphyrinogen III => Coproporphyrin III. Coproporphyrinogen III + 3 Oxygen <=> Coproporphyrin III + 3 Hydrogen peroxide (R04178, EC 1.3.3.15). Catalysed by protoporphyrinogen/coproporphyrinogen III oxidase: Tcur_1765.
Step 8: Coproporphyrin III => Fe-coproporphyrin III. Fe-coproporphyrin III + 2 H+ <=> Coproporphyrin III + Fe2+ (R11329, EC 4.99.1.9). Catalysed by protoporphyrin/coproporphyrin ferrochelatase: Tcur_1691.
Step 9: Fe-coproporphyrin III => Heme. Fe-coproporphyrin III + 2 Hydrogen peroxide <=> Heme + 2 CO2 + 4 H2O (R11522, EC 1.3.98.5). Catalysed by hydrogen peroxide-dependent heme synthase: Tcur_1766.

Reaction sequence 3
Step 1: L-Glutamyl-tRNA(Glu) => (S)-4-Amino-5-oxopentanoate. Reaction R04109 (Tcur_4440), as in step 1 of reaction sequence 2.
Step 2: (S)-4-Amino-5-oxopentanoate => 5-Aminolevulinate. Reaction R02272 (Tcur_4434), as in step 2 of reaction sequence 2.
Step 3: 5-Aminolevulinate => Porphobilinogen. Reaction R00036 (Tcur_4437), as in step 3 of reaction sequence 2.
Step 4: Porphobilinogen => Hydroxymethylbilane. Reaction R00084 (Tcur_4439), as in step 4 of reaction sequence 2.
Step 5: Hydroxymethylbilane => Uroporphyrinogen III. Reaction R03165 (Tcur_2410, Tcur_4438), as in step 5 of reaction sequence 2.
Step 6: Uroporphyrinogen III => Precorrin 2. 2 S-Adenosyl-L-methionine + Uroporphyrinogen III <=> 2 S-Adenosyl-L-homocysteine + Precorrin 2 (R03194, EC 2.1.1.107). Catalysed by uroporphyrin-III C-methyltransferase / precorrin-2 dehydrogenase / sirohydrochlorin ferrochelatase: Tcur_1323; uroporphyrinogen III methyltransferase / synthase: Tcur_4438.
Step 7: Precorrin 2 => Sirohydrochlorin. Precorrin 2 + NAD+ <=> Sirohydrochlorin + NADH + H+ (R03947, EC 1.3.1.76). Catalysed by uroporphyrin-III C-methyltransferase / precorrin-2 dehydrogenase / sirohydrochlorin ferrochelatase: Tcur_1323.
Step 8: Sirohydrochlorin => Siroheme. Siroheme + 2 H+ <=> Fe2+ + Sirohydrochlorin (R02864, EC 4.99.1.4). Catalysed by uroporphyrin-III C-methyltransferase / precorrin-2 dehydrogenase / sirohydrochlorin ferrochelatase: Tcur_1323.

Reaction sequence 4
Step 1: UMP <=> UDP. ATP + UMP <=> ADP + UDP (R00158, EC 2.7.4.22). Catalysed by uridylate kinase: Tcur_3408.
Step 2: UDP <=> UTP. ATP + UDP <=> ADP + UTP (R00156, EC 2.7.4.6). Catalysed by nucleoside-diphosphate kinase: Tcur_1538.
Step 3: UTP => CTP. ATP + UTP + Ammonia <=> ADP + Orthophosphate + CTP (R00571, EC 6.3.4.2). Catalysed by CTP synthase: Tcur_2836. Alternatively: ATP + UTP + L-Glutamine + H2O <=> ADP + Orthophosphate + CTP + L-Glutamate (R00573, EC 6.3.4.2). Catalysed by CTP synthase: Tcur_2836.
Step 4: CTP <=> CDP. ATP + CDP <=> ADP + CTP (R00570, EC 2.7.4.6). Catalysed by nucleoside-diphosphate kinase: Tcur_1538.

Reaction sequence 5
Step 1: L-Aspartate => Iminoaspartate. L-Aspartate + Oxygen <=> Iminoaspartate + Hydrogen peroxide (R00481, EC 1.4.3.16). Catalysed by L-aspartate oxidase: Tcur_4485.
Step 2: Iminoaspartate => Quinolinate. Quinolinate + 2 H2O + Orthophosphate <=> Iminoaspartate + Glycerone phosphate (R04292, EC 2.5.1.72). Catalysed by quinolinate synthase: Tcur_3083.
Step 3: Quinolinate => Nicotinate D-ribonucleotide. Nicotinate D-ribonucleotide + Diphosphate + CO2 <=> Quinolinate + 5-Phospho-alpha-D-ribose 1-diphosphate (R03348, EC 2.4.2.19). Catalysed by nicotinate-nucleotide pyrophosphorylase (carboxylating): Tcur_4484.
Step 4: Nicotinate D-ribonucleotide => Deamino-NAD+. ATP + Nicotinate D-ribonucleotide <=> Diphosphate + Deamino-NAD+ (R03005, EC 2.7.7.18). Catalysed by nicotinate-nucleotide adenylyltransferase: Tcur_1554.
Step 5: Deamino-NAD+ => NAD+. ATP + Deamino-NAD+ + L-Glutamine + H2O <=> AMP + Diphosphate + NAD+ + L-Glutamate (R00257, EC 6.3.5.1). Catalysed by NAD+ synthase (glutamine-hydrolysing): Tcur_3108.

Reaction sequence 6
Step 1: Pantothenate => D-4'-Phosphopantothenate. ATP + Pantothenate <=> ADP + D-4'-Phosphopantothenate (R03018, EC 2.7.1.33). Catalysed by type I pantothenate kinase: Tcur_4274; type III pantothenate kinase: Tcur_4483.
Step 2: D-4'-Phosphopantothenate => (R)-4'-Phosphopantothenoyl-L-cysteine. CTP + D-4'-Phosphopantothenate + L-Cysteine <=> CMP + Diphosphate + (R)-4'-Phosphopantothenoyl-L-cysteine (R04231, EC 6.3.2.5). Catalysed by phosphopantothenoylcysteine decarboxylase / phosphopantothenate---cysteine ligase: Tcur_3005.
Step 3: (R)-4'-Phosphopantothenoyl-L-cysteine => Pantetheine 4'-phosphate. (R)-4'-Phosphopantothenoyl-L-cysteine <=> Pantetheine 4'-phosphate + CO2 (R03269, EC 4.1.1.36). Catalysed by phosphopantothenoylcysteine decarboxylase / phosphopantothenate---cysteine ligase: Tcur_3005.
Step 4: Pantetheine 4'-phosphate => Dephospho-CoA. ATP + Pantetheine 4'-phosphate <=> Diphosphate + Dephospho-CoA (R03035, EC 2.7.7.3). Catalysed by pantetheine-phosphate adenylyltransferase: Tcur_3436.
Step 5: Dephospho-CoA => CoA. ATP + Dephospho-CoA <=> ADP + CoA (R00130, EC 2.7.1.24). Catalysed by dephospho-CoA kinase: Tcur_2847.

Reaction sequence 7
Step 1: Pimeloyl-[acyl-carrier protein] => 8-Amino-7-oxononanoate. Pimeloyl-[acyl-carrier protein] + L-Alanine <=> 8-Amino-7-oxononanoate + Acyl-carrier protein + CO2 (R10124, EC 2.3.1.47). Catalysed by 8-amino-7-oxononanoate synthase: Tcur_3696.
Step 2: New starting compound: Pimeloyl-CoA => 8-Amino-7-oxononanoate. Pimeloyl-CoA + L-Alanine <=> 8-Amino-7-oxononanoate + CoA + CO2 (R03210, EC 2.3.1.47). Catalysed by 8-amino-7-oxononanoate synthase: Tcur_3696.
Step 3: 8-Amino-7-oxononanoate => 7,8-Diaminononanoate. S-Adenosyl-L-methionine + 8-Amino-7-oxononanoate <=> S-Adenosyl-4-methylthio-2-oxobutanoate + 7,8-Diaminononanoate (R03231, EC 2.6.1.62). Catalysed by adenosylmethionine---8-amino-7-oxononanoate aminotransferase: Tcur_4971.
Step 4: 7,8-Diaminononanoate => Dethiobiotin. ATP + 7,8-Diaminononanoate + CO2 <=> ADP + Orthophosphate + Dethiobiotin (R03182, EC 6.3.3.3). Catalysed by dethiobiotin synthetase: Tcur_3699.
Step 5: Dethiobiotin => Biotin. Dethiobiotin + Sulfur donor + 2 S-Adenosyl-L-methionine + 2 e- + 2 H+ <=> Biotin + 2 L-Methionine + 2 5'-Deoxyadenosine (R01078, EC 2.8.1.6). Catalysed by biotin synthase: Tcur_3698.

Reaction sequence 8
Step 1: IMP => N6-(1,2-Dicarboxyethyl)-AMP. GTP + IMP + L-Aspartate <=> GDP + Orthophosphate + N6-(1,2-Dicarboxyethyl)-AMP (R01135, EC 6.3.4.4). Catalysed by adenylosuccinate synthase: Tcur_0203.
Step 2: N6-(1,2-Dicarboxyethyl)-AMP => AMP. N6-(1,2-Dicarboxyethyl)-AMP <=> Fumarate + AMP (R01083, EC 4.3.2.2). Catalysed by adenylosuccinate lyase: Tcur_0196.
Step 3: AMP => ADP. ATP + AMP <=> 2 ADP (R00127, EC 2.7.4.3). Catalysed by adenylate kinase: Tcur_4300.
Step 4: ADP => ATP. ATP + NDP <=> ADP + Nucleoside triphosphate (R00331, EC 2.7.4.6). Catalysed by nucleoside-diphosphate kinase: Tcur_1538.

Reaction sequence 9
Step 1: Octanoyl-[acp] => [Lipoyl-carrier protein E2]-N6-octanoyl-L-lysine. Octanoyl-[acp] + Lipoyl-carrier protein E2 <=> [Lipoyl-carrier protein E2]-N6-octanoyl-L-lysine + Acyl-carrier protein (R12427, EC 2.3.1.181). Catalysed by lipoyl(octanoyl) transferase: Tcur_3096.
Step 2: [Lipoyl-carrier protein E2]-N6-octanoyl-L-lysine => Enzyme N6-(dihydrolipoyl)lysine. [Lipoyl-carrier protein E2]-N6-octanoyl-L-lysine + [Fe-S] cluster scaffold protein carrying a [4Fe-4S]2+ cluster + 2 S-Adenosyl-L-methionine + 2 Reduced [2Fe-2S] ferredoxin + 8 H+ <=> Enzyme N6-(dihydrolipoyl)lysine + [Fe-S] cluster scaffold protein + 2 Hydrogen sulfide + 4 Fe2+ + 2 L-Methionine + 2 5'-Deoxyadenosine + 2 Oxidized [2Fe-2S] ferredoxin (R12423, EC 2.8.1.8). Catalysed by lipoyl synthase: Tcur_3099.
Step 3: From the substrate of step 1: Octanoyl-[acp] => [Glycine cleavage system H]-N6-octanoyl-L-lysine. Octanoyl-[acp] + Glycine cleavage system H <=> [Glycine cleavage system H]-N6-octanoyl-L-lysine + Acyl-carrier protein (R12428, EC 2.3.1.181). Catalysed by lipoyl(octanoyl) transferase: Tcur_3096.
Step 4: [Glycine cleavage system H]-N6-octanoyl-L-lysine => Dihydrolipoylprotein. [Glycine cleavage system H]-N6-octanoyl-L-lysine + [Fe-S] cluster scaffold protein carrying a [4Fe-4S]2+ cluster + 2 S-Adenosyl-L-methionine + 2 Reduced [2Fe-2S] ferredoxin + 8 H+ <=> Dihydrolipoylprotein + [Fe-S] cluster scaffold protein + 2 Hydrogen sulfide + 4 Fe2+ + 2 L-Methionine + 2 5'-Deoxyadenosine + 2 Oxidized [2Fe-2S] ferredoxin (R12424, EC 2.8.1.8). Catalysed by lipoyl synthase: Tcur_3099.

Reaction sequence 10 (genes listed for only part of it)
Step 1: Uroporphyrinogen III => Precorrin 2. Reaction R03194 (Tcur_1323, Tcur_4438), as in step 6 of reaction sequence 3.
Step 2: Precorrin 2 => Sirohydrochlorin. Reaction R03947 (Tcur_1323), as in step 7 of reaction sequence 3.
Step 3: Sirohydrochlorin => Cobalt-sirohydrochlorin. Sirohydrochlorin + Cobalt ion <=> Cobalt-sirohydrochlorin + 2 H+ (R05807, EC 4.99.1.3). Catalysed by sirohydrochlorin cobaltochelatase: Tcur_1320, Tcur_2067.
Step 4: Cobalt-sirohydrochlorin => Cobalt-factor III. Cobalt-sirohydrochlorin + S-Adenosyl-L-methionine <=> Cobalt-factor III + S-Adenosyl-L-homocysteine (R05808, EC 2.1.1.151). Catalysed by precorrin-2/cobalt-factor-2 C20-methyltransferase: Tcur_1313.
Step 5: Cobalt-factor III => Cobalt-precorrin 4. S-Adenosyl-L-methionine + Cobalt-factor III + Reduced acceptor <=> S-Adenosyl-L-homocysteine + Cobalt-precorrin 4 + Acceptor (R11580, EC 2.1.1.272). Catalysed by cobalt-precorrin 5A hydrolase / cobalt-factor III methyltransferase / precorrin-3B C17-methyltransferase: Tcur_1317.
Step 6: Cobalt-precorrin 4 => Cobalt-precorrin 5A. Cobalt-precorrin 4 + S-Adenosyl-L-methionine <=> Cobalt-precorrin 5A + S-Adenosyl-L-homocysteine (R05810, EC 2.1.1.271). Catalysed by precorrin-4/cobalt-precorrin-4 C11-methyltransferase: Tcur_1314.
Step 7: Cobalt-precorrin 5A => Cobalt-precorrin 5B. Cobalt-precorrin 5A + H2O <=> Cobalt-precorrin 5B + Acetaldehyde (R07772, EC 3.7.1.12). Catalysed by cobalt-precorrin 5A hydrolase / cobalt-factor III methyltransferase / precorrin-3B C17-methyltransferase: Tcur_1317.
Step 8: Cobalt-precorrin 5B => Cobalt-precorrin 6. Cobalt-precorrin 5B + S-Adenosyl-L-methionine <=> Cobalt-precorrin 6 + S-Adenosyl-L-homocysteine (R07773, EC 2.1.1.195). Catalysed by cobalt-precorrin-5B (C1)-methyltransferase: Tcur_1315.
Step 9: Cobalt-precorrin 6 => Cobalt-dihydro-precorrin 6. Reaction R05812. No gene is listed for this step.
Step 10: Cobalt-dihydro-precorrin 6 => Cobalt-precorrin 7. Cobalt-dihydro-precorrin 6 + S-Adenosyl-L-methionine <=> Cobalt-precorrin 7 + S-Adenosyl-L-homocysteine + CO2 (R07774, EC 2.1.1.196). Catalysed by precorrin-6B C5,15-methyltransferase / cobalt-precorrin-6B C5,C15-methyltransferase: Tcur_1316.
Step 11: Cobalt-precorrin 7 => Cobalt-precorrin 8. Cobalt-precorrin 7 + S-Adenosyl-L-methionine <=> Cobalt-precorrin 8 + S-Adenosyl-L-homocysteine (R07775, EC 2.1.1.289). Catalysed by precorrin-6B C5,15-methyltransferase / cobalt-precorrin-6B C5,C15-methyltransferase: Tcur_1316.
Step 12: Cobalt-precorrin 8 <=> Cobyrinate (R05814, EC 5.4.99.60). Catalysed by precorrin-8X/cobalt-precorrin-8 methylmutase: Tcur_1319.
Step 13: Cobyrinate => Cob(II)yrinate a,c diamide. Cobyrinate + 2 L-Glutamine + 2 ATP + 2 H2O <=> Cob(II)yrinate a,c diamide + 2 L-Glutamate + 2 ADP + 2 Orthophosphate (R05815, EC 6.3.5.11). Catalysed by cobyrinic acid a,c-diamide synthase: Tcur_1311.

Reaction sequence 11 (genes listed for only part of it)
Step 1: L-Glutamate => L-Glutamyl-tRNA(Glu). tRNA(Glu) + L-Glutamate + ATP <=> L-Glutamyl-tRNA(Glu) + Diphosphate + AMP (R05578, EC 6.1.1.17). Catalysed by glutamyl-tRNA synthetase: Tcur_2647.
Step 2: L-Glutamyl-tRNA(Glu) => (S)-4-Amino-5-oxopentanoate. Reaction R04109 (Tcur_4440), as in step 1 of reaction sequence 2.
Step 3: (S)-4-Amino-5-oxopentanoate => 5-Aminolevulinate. Reaction R02272 (Tcur_4434), as in step 2 of reaction sequence 2.
Step 4: 5-Aminolevulinate => Porphobilinogen. Reaction R00036 (Tcur_4437), as in step 3 of reaction sequence 2.
Step 5: Porphobilinogen => Hydroxymethylbilane. Reaction R00084 (Tcur_4439), as in step 4 of reaction sequence 2.
Step 6: Hydroxymethylbilane => Uroporphyrinogen III. Reaction R03165 (Tcur_2410, Tcur_4438), as in step 5 of reaction sequence 2.
Step 7: Uroporphyrinogen III => Coproporphyrinogen III. Reaction R03197 (Tcur_1763), as in step 6 of reaction sequence 2.
Step 8: Coproporphyrinogen III => Protoporphyrinogen IX. Reaction R03220 or R06895. No gene is listed for this step.
Step 9: Protoporphyrinogen IX => Protoporphyrin. Protoporphyrinogen IX + 3 Oxygen <=> Protoporphyrin + 3 Hydrogen peroxide (R03222, EC 1.3.3.4). Catalysed by protoporphyrinogen/coproporphyrinogen III oxidase: Tcur_1765.
Step 10: Protoporphyrin => Heme. Protoporphyrin + Fe2+ <=> Heme + 2 H+ (R00310, EC 4.98.1.1). Catalysed by protoporphyrin/coproporphyrin ferrochelatase: Tcur_1691.

Reaction sequence 12 (genes listed for only part of it)
Step 1: Uroporphyrinogen III => Precorrin 2. Reaction R03194 (Tcur_1323, Tcur_4438), as in step 6 of reaction sequence 3.
Step 2: Precorrin 2 => Precorrin 3A. S-Adenosyl-L-methionine + Precorrin 2 <=> S-Adenosyl-L-homocysteine + Precorrin 3A + H+ (R03948, EC 2.1.1.130). Catalysed by precorrin-2/cobalt-factor-2 C20-methyltransferase: Tcur_1313.
Step 3: Precorrin 3A => Precorrin 3B. Reaction R05217. No gene is listed for this step.
Step 4: Precorrin 3B => Precorrin 4. S-Adenosyl-L-methionine + Precorrin 3B <=> S-Adenosyl-L-homocysteine + Precorrin 4 (R05180, EC 2.1.1.131). Catalysed by cobalt-precorrin 5A hydrolase / cobalt-factor III methyltransferase / precorrin-3B C17-methyltransferase: Tcur_1317.
Step 5: Precorrin 4 => Precorrin 5. S-Adenosyl-L-methionine + Precorrin 4 <=> S-Adenosyl-L-homocysteine + Precorrin 5 (R05181, EC 2.1.1.133). Catalysed by precorrin-4/cobalt-precorrin-4 C11-methyltransferase: Tcur_1314.
Step 6: Precorrin 5 => Precorrin 6X. Reaction R05219. No gene is listed for this step.
Step 7: Precorrin 6X => Precorrin 6Y. Reaction R05150. No gene is listed for this step.
Step 8: Precorrin 6Y => Precorrin 8X. 2 S-Adenosyl-L-methionine + Precorrin 6Y <=> 2 S-Adenosyl-L-homocysteine + Precorrin 8X + CO2 (R05149, EC 2.1.1.132). Catalysed by precorrin-6B C5,15-methyltransferase / cobalt-precorrin-6B C5,C15-methyltransferase: Tcur_1316.
Step 9: Precorrin 8X <=> Hydrogenobyrinate (R05177, EC 5.4.99.61). Catalysed by precorrin-8X/cobalt-precorrin-8 methylmutase: Tcur_1319.
Step 10: Hydrogenobyrinate => Hydrogenobyrinate a,c diamide. Hydrogenobyrinate + 2 L-Glutamine + 2 ATP + 2 H2O <=> Hydrogenobyrinate a,c diamide + 2 Orthophosphate + 2 L-Glutamate + 2 ADP (R05224, EC 6.3.5.9). Catalysed by cobyrinic acid a,c-diamide synthase: Tcur_1311.
Step 11: Hydrogenobyrinate a,c diamide => Cob(II)yrinate a,c diamide. Hydrogenobyrinate a,c diamide + Cobalt ion + ATP + H2O <=> Cob(II)yrinate a,c diamide + Orthophosphate + ADP + H+ (R05227, EC 6.6.1.2). Catalysed by cobaltochelatase CobN: Tcur_1291.

Reaction sequence 13
Step 1: L-Glutamine => Carbamoyl phosphate. 2 ATP + L-Glutamine + HCO3- + H2O <=> 2 ADP + Orthophosphate + L-Glutamate + Carbamoyl phosphate (R00575, EC 6.3.5.5). Catalysed by carbamoyl-phosphate synthase large subunit: Tcur_3012; carbamoyl-phosphate synthase small subunit: Tcur_3013.
Step 2: Carbamoyl phosphate => N-Carbamoyl-L-aspartate. Carbamoyl phosphate + L-Aspartate <=> Orthophosphate + N-Carbamoyl-L-aspartate (R01397, EC 2.1.3.2). Catalysed by aspartate carbamoyltransferase catalytic subunit: Tcur_3015.
Step 3: N-Carbamoyl-L-aspartate => (S)-Dihydroorotate. (S)-Dihydroorotate + H2O <=> N-Carbamoyl-L-aspartate (R01993, EC 3.5.2.3). Catalysed by dihydroorotase: Tcur_3014.
Step 4: (S)-Dihydroorotate => Orotate. (S)-Dihydroorotate + Quinone <=> Orotate + Hydroquinone (R01868, EC 1.3.5.2). Catalysed by dihydroorotate dehydrogenase: Tcur_0288. Alternatively: (S)-Dihydroorotate + NAD+ <=> Orotate + H+ + NADH (R01869, EC 1.3.1.14). Catalysed by dihydroorotate dehydrogenase electron transfer subunit: Tcur_3011; dihydroorotate dehydrogenase (NAD+) catalytic subunit: Tcur_3010.
Step 5: Orotate + 5-Phospho-alpha-D-ribose 1-diphosphate => Orotidine 5'-phosphate. Orotidine 5'-phosphate + Diphosphate <=> Orotate + 5-Phospho-alpha-D-ribose 1-diphosphate (R01870, EC 2.4.2.10). Catalysed by orotate phosphoribosyltransferase: Tcur_0210.
Step 6: Orotidine 5'-phosphate => UMP. Orotidine 5'-phosphate <=> UMP + CO2 (R00965, EC 4.1.1.23). Catalysed by orotidine-5'-phosphate decarboxylase: Tcur_3009.

Reaction sequence 14
Step 1: Chorismate <=> Isochorismate (R01717, EC 5.4.4.2). Catalysed by menaquinone-specific isochorismate synthase: Tcur_2398.
Step 2: Isochorismate => 2-Succinyl-5-enolpyruvyl-6-hydroxy-3-cyclohexene-1-carboxylate. Isochorismate + 2-Oxoglutarate <=> 2-Succinyl-5-enolpyruvyl-6-hydroxy-3-cyclohexene-1-carboxylate + CO2 (R08165, EC 2.2.1.9). Catalysed by 2-succinyl-5-enolpyruvyl-6-hydroxy-3-cyclohexene-1-carboxylate synthase: Tcur_2402.

The pathway described above: Biosynthesis of cofactors - Thermomonospora curvata
KEGG pathway tcu01240
Class: Pathway map
